867914.5 (emmamglass/PATHGENN): Alanine, aspartate and glutamate metabolism
Organism: Staphylococcus aureus LAC
17 reactions and 22 genes.
The model file names no subsystems; reactions are grouped by the subsystem or pathway that their identifiers have in BiGG, VMH, KEGG or MetaCyc, so a group may be only a fragment of its pathway.
Gene identifiers with a prefix, such as sah:SaurJH1_1800, appear to be sequence matches in KEGG and can belong to other species.

- L-Alanine + H2O + NAD <=> NADH + NH3 + Pyruvate + H+ in the cytosol. L-Alanine:NAD+ oxidoreductase (deaminating) (EC 1.4.1.1), encoded by sah:SaurJH1_1800 or ave:Arcve_0937 or sau:SA1272.
- L-Alanine + Glyoxalate <=> Pyruvate + Glycine in the cytosol. Alanine--Glyoxylate Aminotransferase (EC 2.6.1.44), encoded by par:Psyc_1388.
- L-Asparagine + H2O => NH3 + L-Aspartate in the cytosol. ASNN (EC 3.5.1.1, 3.5.1.38), encoded by sac:SACOL1519 or lec:LGMK_02530.
- ATP + L-Aspartate + Citrulline => L-Argininosuccinate + PPi + AMP + 2 H+ in the cytosol. ARGSS (EC 6.3.4.5), encoded by sau:SA0822.
- L-Argininosuccinate <=> L-Arginine + Fumarate in the cytosol. 2-(Nomega-L-arginino)succinate arginine-lyase (fumarate-forming) (EC 4.3.2.1), encoded by sax:USA300HOU_0919 or cbol:CGC65_22565.
- 2-Oxoglutarate + L-Aspartate <=> L-Glutamate + Oxaloacetate in the cytosol. 2-oxoglutarate-glutamate aminotransferase (EC 2.6.1.1), encoded by tphg:FUT81_09625.
- GABA + 2-Oxoglutarate <=> 4-Oxobutanoate + L-Glutamate in the cytosol. Gaba Transaminase (EC 2.6.1.19), encoded by sac:SACOL2620.
- ATP + NH3 + L-Glutamate => ADP + Phosphate + L-Glutamine + H+ in the cytosol. Glutamate-Ammonia Ligase (EC 6.3.1.2), encoded by sam:MW1192.
- H2O + L-Glutamine => NH3 + L-Glutamate in the cytosol. GLUN (EC 3.5.1.2, 3.5.1.38, 6.3.5.4), encoded by haxi:HAALTHF_04080n or sau:SA1045 or sas:SAS1137.
- NADP + 2 L-Glutamate <=> NADPH + 2-Oxoglutarate + L-Glutamine + H+ in the cytosol. GOGAT (EC 1.4.1.13), encoded by sax:USA300HOU_0472 or sax:USA300HOU_0473.
- H2O + NADP + L-Glutamate <=> NADPH + NH3 + 2-Oxoglutarate + H+ in the cytosol. Glutamate Dehydrogenase 2 (EC 1.4.1.3, 1.4.1.4), encoded by sax:USA300HOU_0472 or sax:USA300HOU_0473.
- H2O + NAD + L-Glutamate <=> NADH + NH3 + 2-Oxoglutarate + H+ in the cytosol. L-Glutamate:NAD+ oxidoreductase (deaminating) (EC 1.4.1.2, 1.4.1.3, 1.4.1.4), encoded by sax:USA300HOU_0917.
- 2-Oxoglutaramate + H2O <=> NH3 + 2-Oxoglutarate in the cytosol. 2-Oxoglutaramate amidohydrolase (EC 3.5.1.-, 3.5.1.111, 3.5.1.3), encoded by sac:SACOL2021.
- L-Glutamine + D-fructose-6-phosphate <=> L-Glutamate + D-Glucosamine phosphate in the cytosol. Glucosamine--Fructose-6-Phosphate Aminotransferase (Isomerizing) (EC 2.6.1.16), encoded by sam:MW2080.
- 2 H2O + NADP + 1-Pyrroline-5-carboxylate <=> NADPH + L-Glutamate + H+ in the cytosol. (S)-1-Pyrroline-5-Carboxylate:Nadp+ Oxidoreductase (EC 1.5.1.12), encoded by sau:SA2341 or let:O77CONTIG1_03057.
- 2 H2O + NAD + 1-Pyrroline-5-carboxylate <=> NADH + L-Glutamate + H+ in the cytosol. 1-Pyrroline-5-Carboxylate Dehydrogenase (EC 1.5.1.12), encoded by sau:SA2341 or let:O77CONTIG1_03057.
- 2-Oxosuccinamate + H2O <=> NH3 + Oxaloacetate in the cytosol. 2-Oxosuccinamate amidohydrolase (EC 3.5.1.-, 3.5.1.3), encoded by sac:SACOL2021.